One subsystem of Alcanivorax-pacificus (paromita98/RECONSTRUCTION-OF-GENOME-SCALE-METABOLIC-MODEL), a genome-scale metabolic model of Isoalcanivorax pacificus: 28 reactions.

reaction | equation | compartment | EC | gene rule | PMID
Plasmenylcholine 2-acylhydrolase | H2O + Plasmenylcholine <=> H+ + 1-Alkenylglycerophosphocholine + Alkanate | cytosol | 3.1.1.4 | - | -
Plasmenylcholine 2-acylhydrolase | H2O + Plasmenylcholine <=> H+ + Carboxylic acid + 1-Alkenylglycerophosphocholine | cytosol | 3.1.1.4 | - | -
Phosphatidylcholine 2-acylhydrolase | H2O + Lecithin <=> H+ + Carboxylic acid + 2-Lysolecithin | cytosol | 3.1.1.4 | - | -
Plasmenylethanolamine 2-acylhydrolase | H2O + Plasmenylethanolamine <=> H+ + Carboxylic acid + 1-Alkenylglycerophosphoethanolamine | cytosol | 3.1.1.4 | - | -
Plasmanylcholine 2-acylhydrolase | H2O + 1-Radyl-2-acyl-sn-glycero-3-phosphocholine <=> H+ + Carboxylic acid + 1-Alkyl-sn-glycero-3-phosphocholine | cytosol | 3.1.1.4 | - | -
Acyl-CoA:1-alkyl-sn-glycero-3-phosphocholine O-acyltransferase | Acyl-CoA + 1-Alkyl-sn-glycero-3-phosphocholine => H+ + CoA + 1-Radyl-2-acyl-sn-glycero-3-phosphocholine | cytosol | 2.3.1.23 | - | -
Acyl-CoA:1-acyl-sn-glycero-3-phosphocholine O-acyltransferase | 2-Lysolecithin + Acyl-CoA => H+ + CoA + Lecithin | cytosol | 2.3.1.23 | - | -
Phospholipid:1,2-diacyl-sn-glycerol O-acyltransferase | 1,2-Diacyl-sn-glycerol + Phospholipid <=> Triglyceride + Lysophospholipid | cytosol | 2.3.1.158 | - | -
Phospholipase A2 (phosphatidate, n-C12:0) (periplasm) | H2O + 1,2-didodecanoyl-sn-glycerol 3-phosphate => 2 H+ + ddca + 1-dodecanoyl-sn-glycerol 3-phosphate | cytosol | 3.1.1.4 | - | -
Phospholipase A2 (phosphatidate, n-C14:0) (periplasm) | H2O + 1,2-ditetradecanoyl-sn-glycerol 3-phosphate => 2 H+ + Myristic acid + 1-tetradecanoyl-sn-glycerol 3-phosphate | cytosol | 3.1.1.4 | - | -
Phospholipase A2 (phosphatidate, n-C14:1) (periplasm) | H2O + 1,2-ditetradec-7-enoyl-sn-glycerol 3-phosphate => H+ + 1-tetradec-7-enoyl-sn-glycerol 3-phosphate + tetradecenoate | cytosol | 3.1.1.4 | - | -
Phospholipase A2 (phosphatidate, n-C16:0) (periplasm) | H2O + 1,2-dihexadecanoyl-sn-glycerol 3-phosphate => H+ + Palmitate + 1-hexadecanoyl-sn-glycerol 3-phosphate | cytosol | 3.1.1.4 | - | -
Phospholipase A2 (phosphatidate, n-C16:1) (periplasm) | H2O + 1,2-dihexadec-9-enoyl-sn-glycerol 3-phosphate => H+ + 1-hexadec-9-enoyl-sn-glycerol 3-phosphate + hexadecenoate | cytosol | 3.1.1.4 | - | -
Phospholipase A2 (phosphatidate, n-C18:0) (periplasm) | H2O + 1,2-dioctadecanoyl-sn-glycerol 3-phosphate => 2 H+ + 1-octadecanoyl-sn-glycerol 3-phosphate + ocdca | cytosol | 3.1.1.4 | - | -
Phospholipase A2 (phosphatidate, n-C18:1) (periplasm) | H2O + 1,2-dioctadec-11-enoyl-sn-glycerol 3-phosphate => H+ + 1-octadec-11-enoyl-sn-glycerol 3-phosphate + octadecenoate | cytosol | 3.1.1.4 | - | -
Phospholipase A2 (phosphatidylethanolamine, n-C12:0) (periplasm) | H2O + phosphatidylethanolamine didodecanoyl => H+ + ddca + 1-Acyl-sn-glycero-3-phosphoethanolamine dodecanoyl | cytosol | 3.1.1.4 | - | -
Phospholipase A2 (phosphatidylethanolamine, n-C14:0) (periplasm) | H2O + phosphatidylethanolamine ditetradecanoyl => H+ + Myristic acid + 1-Acyl-sn-glycero-3-phosphoethanolamine tetradecanoyl | cytosol | 3.1.1.4 | - | -
Phospholipase A2 (phosphatidylethanolamine, n-C14:1) (periplasm) | H2O + phosphatidylethanolamine ditetradec-7-enoyl => H+ + tetradecenoate + 1-Acyl-sn-glycero-3-phosphoethanolamine tetradec-7-enoyl | cytosol | 3.1.1.4 | - | -
Phospholipase A2 (phosphatidylethanolamine, n-C16:0) (periplasm) | H2O + phosphatidylethanolamine dihexadecanoyl => H+ + Palmitate + 1-Acyl-sn-glycero-3-phosphoethanolamine hexadecanoyl | cytosol | 3.1.1.4 | - | -
Phospholipase A2 (phosphatidylethanolamine, n-C16:1) (periplasm) | H2O + phosphatidylethanolamine dihexadec-9enoyl => H+ + hexadecenoate + 1-Acyl-sn-glycero-3-phosphoethanolamine hexadec-9-enoyl | cytosol | 3.1.1.4 | - | -
Phospholipase A2 (phosphatidylethanolamine, n-C18:1) (periplasm) | H2O + phosphatidylethanolamine dioctadec-11-enoyl => H+ + octadecenoate + L-2-Lysophosphatidylethanolamine | cytosol | 3.1.1.4 | - | -
Phospholipase A2 (phosphatidylglycerol, n-C12:0) (periplasm) | H2O + Phosphatidylglycerol didodecanoyl => H+ + ddca + 1-Acyl-sn-glycero-3-phosphoglycerol dodecanoyl | cytosol | 3.1.1.4 | - | -
Phospholipase A2 (phosphatidylglycerol, n-C14:0) (periplasm) | H2O + Phosphatidylglycerol ditetradecanoyl => H+ + Myristic acid + 1-Acyl-sn-glycero-3-phosphoglycerol tetradecanoyl | cytosol | 3.1.1.4 | - | -
Phospholipase A2 (phosphatidylglycerol, n-C14:1) (periplasm) | H2O + Phosphatidylglycerol ditetradec-7-enoyl => H+ + tetradecenoate + 1-Acyl-sn-glycero-3-phosphoglycerol tetradec-7-enoyl | cytosol | 3.1.1.4 | - | -
Phospholipase A2 (phosphatidylglycerol, n-C16:0) (periplasm) | H2O + Phosphatidylglycerol dihexadecanoyl => H+ + Palmitate + 1-Acyl-sn-glycero-3-phosphoglycerol hexadecanoyl | cytosol | 3.1.1.4 | - | -
Phospholipase A2 (phosphatidylglycerol, n-C16:1) (periplasm) | H2O + Phosphatidylglycerol dihexadec-9-enoyl => H+ + hexadecenoate + 1-Acyl-sn-glycero-3-phosphoglycerol hexadec-9-enoyl | cytosol | 3.1.1.4 | - | -
Phospholipase A2 (phosphatidylglycerol, n-C18:0) (periplasm) | H2O + Phosphatidylglycerol dioctadecanoyl => H+ + ocdca + 1-Acyl-sn-glycero-3-phosphoglycerol octadecanoyl | cytosol | 3.1.1.4 | - | -
Phospholipase A2 (phosphatidylglycerol, n-C18:1) (periplasm) | H2O + Phosphatidylglycerol dioctadec-11-enoyl => H+ + octadecenoate + 1-Acyl-sn-glycero-3-phosphoglycerol octadec-11-enoyl | cytosol | 3.1.1.4 | - | -

Subsystem: phospholipid remodeling (phosphatidylcholine, yeast)